One subsystem of Path2Models BMID000000140943, a genome-scale metabolic model of Mycoplasma arthritidis (strain 158L3-1): 2 reactions and 5 genes.
The model assigns no subsystems; reactions are grouped by the KEGG pathway of their KEGG reaction, so a group may be only a fragment of its pathway. Arrows are two-way because the pipeline did not curate directions.

reaction | equation | compartment | EC | gene rule | PMID
acyl-CoA:1-acyl-sn-glycerol-3-phosphate 2-O-acyltransferase | a 1,2-diacylglycerol-3-phosphate + CoA <-> 1-acyl-sn-glycerol 3-phosphate + acyl-CoA | intracellular | 2.3.1.51 | MARTH_orf009 or MetaCyc_GHIZ_8_MONOMER | -
acyl-CoA:sn-glycerol-3-phosphate 1-O-acyltransferase | CoA + 1-acyl-sn-glycerol 3-phosphate <-> acyl-CoA + sn-glycerol 3-phosphate(2-) | intracellular | 2.3.1.15 | MARTH_orf740 or MARTH_orf866 or MetaCyc_GHIZ_559_MONOMER | -

Genes: MARTH_orf009, MetaCyc_GHIZ_8_MONOMER, MARTH_orf740, MARTH_orf866, MetaCyc_GHIZ_559_MONOMER

Subsystem: Glycerolipid metabolism